SRR9275142.asm1 (Gibbons-Lab/2021_microbiome_course_data): Murein Biosynthesis
Organism: an organism or community that the file does not name
5 reactions and 4 genes.
The model file names no subsystems; reactions are grouped by the subsystem or pathway that their identifiers have in BiGG, VMH, KEGG or MetaCyc, so a group may be only a fragment of its pathway.

- H2O + Two linked disacharide pentapeptide and tripeptide murein units (uncrosslinked, middle of chain) → D-Alanine + Two linked disacharide tetrapeptide and tripeptide murein units (uncrosslinked, middle of chain) in the periplasm. Murein D,D-carboxypeptidase (murein5p3p) (periplasm) (EC 3.4.16.4), no gene assigned.
- 2 Undecaprenyl-diphospho-N-acetylmuramoyl-(N-acetylglucosamine)-L-ala-D-glu-meso-2,6-diaminopimeloyl-D-ala-D-ala [cytosol] → 2 H+ [cytosol] + Two linked disacharide pentapeptide murein units (uncrosslinked, middle of chain) [periplasm] + 2 Undecaprenyl diphosphate [cytosol]. Murein polymerizing transglycosylase, encoded by k141_0_27 or k141_0_32 or k141_10_24 or (k141_0_32 and k141_10_24).
- Two linked disacharide pentapeptide murein units (uncrosslinked, middle of chain) → D-Alanine + Two disacharide linked murein units, pentapeptide crosslinked tetrapeptide (A2pm->D-ala) (middle of chain) in the periplasm. Murein crosslinking transpeptidase 1A:(A2pm->D-ala) (periplasm), encoded by k141_0_27 or k141_10_24 or k141_18_38 or (k141_0_27 and k141_18_38).
- H2O + Two disacharide linked murein units, pentapeptide crosslinked tetrapeptide (A2pm->D-ala) (middle of chain) → D-Alanyl-D-alanine + Two disacharide linked murein units, tripeptide crosslinked tetrapeptide (A2pm->D-ala) (middle of chain) in the periplasm. Murein L,D-carboxypeptidase (murein5px4p) (periplasm) (EC 3.4.17.13), no gene assigned.
- Two linked disacharide pentapeptide murein units (uncrosslinked, middle of chain) → D-Alanyl-D-alanine + Two disacharide linked murein units, pentapeptide corsslinked tripeptide (A2pm->A2pm) (middle of chain) in the periplasm. Murein crosslinking transpeptidase 1B:(A2pm->A2pm) (periplasm), encoded by k141_10_24.

Genes: k141_0_27, k141_10_24, k141_18_38, k141_0_32